One subsystem of SRR9206106.asm1 (Gibbons-Lab/2021_microbiome_course_data), a genome-scale metabolic model of an organism or community that the file does not name: 8 reactions and 10 genes.
The model file names no subsystems; reactions are grouped by the subsystem or pathway that their identifiers have in BiGG, VMH, KEGG or MetaCyc, so a group may be only a fragment of its pathway.

1. ALAS
   Glycine + H+ + Succinyl-CoA ⇌ 5-Amino-4-oxopentanoate + CO2 + Coenzyme A  (cytosol)

2. CHOLD3
   Choline + Nicotinamide adenine dinucleotide phosphate → Betaine aldehyde + H+ + Nicotinamide adenine dinucleotide phosphate - reduced  (cytosol)
   Genes: k141_28_16

3. BEF
   Betaine aldehyde + Flavin adenine dinucleotide oxidized + H2O → Flavin adenine dinucleotide reduced + Glycine betaine + H+  (cytosol)

4. Glycine-cleavage complex, EC 1.4.4.2
   Glycine + H+ + Lipoylprotein S2X → S Aminomethyldihydrolipoylprotein CH6NS2X + CO2  (cytosol)
   Genes: k141_19_39 or (k141_19_39 and k141_92_73) or (k141_106_88 and k141_19_39 and k141_40_34)
   KEGG R03425; MetaNetX MNXR100067

5. 2-Oxobutanoate dehydrogenase, cytosolic
   2-Oxobutanoate + Coenzyme A + Nicotinamide adenine dinucleotide → CO2 + Nicotinamide adenine dinucleotide - reduced + Propanoyl-CoA  (cytosol)
   Genes: (k141_106_90 and k141_44_64) or (k141_106_90 and k141_92_209)
   Rhea 33223, 33224; MetaNetX MNXR102133

6. SERDA
   L-Serine → 2-aminoprop-2-enoate + H2O + H+  (cytosol)
   Genes: k141_92_54

7. APDH
   2-aminoprop-2-enoate + H2O + H+ → Ammonium + Pyruvate  (cytosol)

8. Serine racemase, EC 5.1.1.10, 5.1.1.18
   L-Serine ⇌ D-Serine  (cytosol)
   Genes: k141_69_85
   Rhea 10980, 10981; KEGG R00589; MetaNetX MNXR104348

Genes: k141_28_16, k141_19_39, k141_92_73, k141_106_88, k141_40_34, k141_106_90, k141_44_64, k141_92_209, k141_92_54, k141_69_85

Subsystem: Glycine, serine and threonine metabolism